guanine and guanosine salvage in an organism or community that the file does not name
Subsystem of filtered-Reactions.tbl (DriesClose/Validation-PaRMMoSaHN), a genome-scale metabolic model of an organism or community that the file does not name. It holds 11 reactions and 3 genes.

1. Adenosine:phosphate alpha-D-ribosyltransferase, EC 2.4.2.1
   Phosphate + Adenosine <=> Adenine + Ribose 1-phosphate  (cytosol)
   Genes: EGBHEG_10585 or EGBHEG_10700 or EGBHEG_16100
   KEGG R01561; MetaNetX MNXR103343

2. Deoxyadenosine:orthophosphate ribosyltransferase, EC 2.4.2.1
   Phosphate + Deoxyadenosine <=> Adenine + deoxyribose-1-phosphate  (cytosol)
   Genes: EGBHEG_10585 or EGBHEG_10700 or EGBHEG_16100
   KEGG R02557; MetaNetX MNXR103344

3. Deoxyguanosine:orthophosphate ribosyltransferase, EC 2.4.2.1
   Phosphate + Deoxyguanosine <=> Guanine + deoxyribose-1-phosphate  (cytosol)
   Genes: EGBHEG_10585 or EGBHEG_10700 or EGBHEG_16100
   KEGG R01969; MetaNetX MNXR103346

4. guanosine:phosphate alpha-D-ribosyltransferase, EC 2.4.2.1
   Phosphate + Guanosine <=> Ribose 1-phosphate + Guanine  (cytosol)
   Genes: EGBHEG_10585 or EGBHEG_10700 or EGBHEG_16100
   KEGG R02147; MetaNetX MNXR103345

5. inosine:phosphate alpha-D-ribosyltransferase, EC 2.4.2.1
   Phosphate + Inosine <=> Ribose 1-phosphate + HYXN  (cytosol)
   Genes: EGBHEG_10585 or EGBHEG_10700 or EGBHEG_16100
   KEGG R01863; MetaNetX MNXR103347

6. Deoxyinosine:orthophosphate ribosyltransferase, EC 2.4.2.1
   Phosphate + Deoxyinosine <=> HYXN + deoxyribose-1-phosphate  (cytosol)
   Genes: EGBHEG_10585 or EGBHEG_10700 or EGBHEG_16100
   KEGG R02748; MetaNetX MNXR103348

7. deoxyuridine:orthophosphate 2-deoxy-D-ribosyltransferase, EC 2.4.2.1
   Phosphate + Deoxyuridine <=> Uracil + deoxyribose-1-phosphate  (cytosol)
   Genes: EGBHEG_10585 or EGBHEG_10700 or EGBHEG_16100
   KEGG R02484; MetaNetX MNXR97818

8. purine-nucleoside:phosphate ribosyltransferase, EC 2.4.2.1
   Phosphate + Nebularine <=> Ribose 1-phosphate + Purine  (cytosol)
   Genes: EGBHEG_10585 or EGBHEG_10700 or EGBHEG_16100
   KEGG R08368; MetaNetX MNXR103350

9. N-Ribosylnicotinamide:orthophosphate ribosyltransferase, EC 2.4.2.1
   Phosphate + N-Ribosylnicotinamide => H+ + Ribose 1-phosphate + Nicotinamide  (cytosol)
   Genes: EGBHEG_10585 or EGBHEG_10700 or EGBHEG_16100
   KEGG R02294; MetaNetX MNXR103048

10. Nicotinate D-ribonucleoside:orthophosphate ribosyltransferase, EC 2.4.2.1
   Phosphate + Nicotinate D-ribonucleoside => H+ + Ribose 1-phosphate + Niacin  (cytosol)
   Genes: EGBHEG_10585 or EGBHEG_10700 or EGBHEG_16100
   KEGG R02295; MetaNetX MNXR102011

11. Xanthosine:orthophosphate ribosyltransferase, EC 2.4.2.1
   Phosphate + Xanthosine => Ribose 1-phosphate + XAN  (cytosol)
   Genes: EGBHEG_10585 or EGBHEG_10700 or EGBHEG_16100
   KEGG R02297; MetaNetX MNXR103349